Terpenoid backbone biosynthesis in Gardnerella vaginalis 409-05
Subsystem of 553190.4 (emmamglass/bacterialvaginosis_interactions), a genome-scale metabolic model of Gardnerella vaginalis 409-05. It holds 9 reactions and 6 genes.
The model file names no subsystems; reactions are grouped by the subsystem or pathway that their identifiers have in BiGG, VMH, KEGG or MetaCyc, so a group may be only a fragment of its pathway.
Identifiers like gva:HMPREF0424_0313 are KEGG genes, often of other species, which seem to stand in for this genome's matching genes.

reaction | equation | compartment | EC | gene rule | PMID
rxn00829_c: Atp:(R)-5-Diphosphomevalonate Carboxy-Lyase (Adding Atp; Isopentenyl-Diphosphate-Forming) | 5-diphosphomevalonate + ATP → Isopentenyldiphosphate + ADP + Phosphate + CO2 | cytosol | 4.1.1.33 | gva:HMPREF0424_0313 | -
rxn38104_c: (2E,6E)-farnesyl diphosphate synthase | Isopentenyldiphosphate + Geranyldiphosphate → PPi + Farnesyldiphosphate + H+ | cytosol | 2.5.1.10 | gva:HMPREF0424_0690 | -
rxn38099_c: Trans,Trans-Farnesyl-Diphosphate:Isopentenyl-Diphosphate Farnesyltranstransferase | Isopentenyldiphosphate + Farnesyldiphosphate → Geranylgeranyl diphosphate + PPi + H+ | cytosol | 2.5.1.29 | gva:HMPREF0424_0690 | -
rxn38135_c: (2E,6E)-farnesyl diphosphate synthetase | DMAPP + Isopentenyldiphosphate → PPi + H+ + Geranyldiphosphate | cytosol | 2.5.1.1 | gva:HMPREF0424_0690 | -
rxn19936_c: Isopentenylpyrophosphate Isomerase | Isopentenyldiphosphate ⇌ DMAPP | cytosol | 5.3.3.2 | gva:HMPREF0424_0314 | -
rxn32376_c: Di-Trans,Poly-Cis-Decaprenyl-Diphosphate:Isopentenyl-Diphosphate | trans,trans,cis-Geranylgeranyl diphosphate + 7 Isopentenyldiphosphate → Bactoprenyl diphosphate + 7 PPi + 7 H+ | cytosol | 2.5.1.31 | gva:HMPREF0424_0451 | -
rxn26481_c: (E)-4-hydroxy-3-methylbut-2-en-1-yl diphosphate reductase | 1-Hydroxy-2-methyl-2-butenyl 4-diphosphate + NADH + H+ → H2O + NAD + DMAPP | cytosol | 1.17.1.2 | tfr:BR63_04245 | -
rxn19956_c: (E)-4-hydroxy-3-methylbut-2-en-1-yl diphosphate reductase | NADPH + H+ + 1-Hydroxy-2-methyl-2-butenyl 4-diphosphate → H2O + NADP + Isopentenyldiphosphate | cytosol | 1.17.1.2 | tfr:BR63_04245 | -
rxn37685_c: Hydroxymethylglutaryl-Coa Reductase | Mevalonic acid + 2 NAD + CoA ⇌ 2 NADH + 2 H+ + HMG-CoA | cytosol | 1.1.1.88 | gva:HMPREF0424_0360 | -